TBhypo3815_SEED_model (celawson87/reverseEcology): Propanoate metabolism
Organism: an organism or community that the file does not name
3 reactions and 1 gene.
The model file names no subsystems; reactions are grouped by the subsystem or pathway that their identifiers have in BiGG, VMH, KEGG or MetaCyc, so a group may be only a fragment of its pathway.

reaction | equation | compartment | EC | gene rule | PMID
rxn00675_c0: Propinol adenylate:CoA ligase (AMP-forming) | CoA + Propionyladenylate -> Propionyl-CoA + AMP | cytosol_0 | 6.2.1.17 | TBhypo3815_CDS_326 | -
rxn00669_c0: Propanoate:CoA ligase (ADP-forming) | ATP + Propionate + CoA <-> Propionyl-CoA + Phosphate + ADP | cytosol_0 | 6.2.1.13 | unknown gene and TBhypo3815_CDS_326 | -
rxn00986_c0: Propanoate:CoA ligase (AMP-forming) | PPi + Propionyladenylate -> H+ + ATP + Propionate | cytosol_0 | 6.2.1.17 | TBhypo3815_CDS_326 | -